AGORA2 Pseudomonas fluorescens PfO 1: Valine, leucine, and isoleucine metabolism
Organism: Pseudomonas fluorescens PfO 1
51 reactions and 47 genes.
Reactions are grouped by the subsystem they have in other AGORA2 strains.

1. 3-hydroxyisobutyryl-CoA hydrolase (3HBCOAHL), EC 3.1.2.4
   (S)-3-Hydroxyisobutyryl-CoA + Water -> 3-hydroxy-2-methylpropanoate + Coenzyme A + proton  (cytoplasm)
   Genes: g.353.peg.1232 or g.353.peg.1232

2. 3 hydroxyisobutyrate dehydrogenase (HIBD), EC 1.1.1.31
   3-hydroxy-2-methylpropanoate + Nicotinamide adenine dinucleotide -> 2-methyl-3-oxopropanoate + proton + Nicotinamide adenine dinucleotide - reduced  (cytoplasm)
   Genes: g.353.peg.3200 or g.353.peg.3678 or g.353.peg.2671 or g.353.peg.4401 or g.353.peg.522 or g.353.peg.4770 or g.353.peg.3200

3. methylmalonate-semialdehyde dehydrogenase (MMSAD1), EC 1.2.1.27
   2-methyl-3-oxopropanoate + Coenzyme A + Nicotinamide adenine dinucleotide -> Carbon dioxide + Nicotinamide adenine dinucleotide - reduced + Propanoyl-CoA  (cytoplasm)
   Genes: g.353.peg.3417 or g.353.peg.2185

4. 3-hydroxyisobutyrate dehydrogenase (HIBDkt), EC 1.1.1.31
   3-hydroxy-2-methylpropanoate + Nicotinamide adenine dinucleotide -> proton + (S)-Methylmalonate semialdehyde + Nicotinamide adenine dinucleotide - reduced  (cytoplasm)

5. (S)-Methylmalonate semialdehyde:NAD+ oxidoreductase (CoA-propanoylating) (MMTSAO), EC 1.2.1.27
   Coenzyme A + (S)-Methylmalonate semialdehyde + Nicotinamide adenine dinucleotide -> Carbon dioxide + Nicotinamide adenine dinucleotide - reduced + Propanoyl-CoA  (cytoplasm)

6. dihydroxy-acid dehydratase (2,3-dihydroxy-3-methylbutanoate) (DHAD1), EC 4.2.1.9
   (R)-2,3-Dihydroxy-3-methylbutanoate -> 3-methyl-2-oxobutanoate + Water  (cytoplasm)
   Genes: 205922.5.5375.peg

7. Branched-chain alpha-keto acid dehydrogenase, E1 component, beta subunit (EC 1.2.4.4) (3MOBDC2)
   3-methyl-2-oxobutanoate + proton + Thiamine diphosphate -> 2-Methyl-1-hydroxypropyl-TPP + Carbon dioxide  (cytoplasm)
   Genes: g.353.peg.2896 and g.353.peg.2897

8. LPAMMPT, EC 1.2.4.4
   2-Methyl-1-hydroxypropyl-TPP + lipoamide <-> S-(2-Methylpropanoyl)-dihydrolipoamide + Thiamine diphosphate  (cytoplasm)
   Genes: g.353.peg.2897 and g.353.peg.2896

9. 2-methylpropanoyl-coa[c]:enzyme N6-(dihydrolipoyl)lysine (DHLCOALT), EC 2.3.1.168
   dihydrolipoamide + isobutyryl-CoA(4-) <-> S-(2-Methylpropanoyl)-dihydrolipoamide + Coenzyme A  (cytoplasm)
   Genes: g.353.peg.2733

10. 3 methyl 2 oxopentanoate decarboxylase (3MOPDC2), EC 1.2.4.4
   3-methyl-2-oxopentanoate + proton + Thiamine diphosphate -> 2-Methyl-1-hydroxybutyl-TPP + Carbon dioxide  (cytoplasm)
   Genes: g.353.peg.2896 and g.353.peg.2897

11. LPAMMBT2, EC 1.2.4.4
   2-Methyl-1-hydroxybutyl-TPP + lipoamide <-> S-(2-Methylbutanoyl)-dihydrolipoamide + Thiamine diphosphate  (cytoplasm)
   Genes: g.353.peg.2897 and g.353.peg.2896

12. (S)-2-methylbutanoyl-CoA:enzyme N6-(dihydrolipoyl)lysine S-(2-methylbutanoyl)transferase (2MEBCOADH), EC 2.3.1.168
   2-methylbutanoyl-CoA(4-) + dihydrolipoamide <-> S-(2-Methylbutanoyl)-dihydrolipoamide + Coenzyme A  (cytoplasm)
   Genes: g.353.peg.2733

13. 3-methylbutanoyl-CoA:enzyme N6-(dihydrolipoyl)lysine (3MEBCOADH), EC 2.3.1.168
   dihydrolipoamide + Isovaleryl-CoA <-> S-(2-Methylbutanoyl)-dihydrolipoamide + Coenzyme A  (cytoplasm)
   Genes: g.353.peg.2733

14. 4-methyl-2-oxopentanoate decarboxylase (4MOPDC2), EC 1.2.4.4
   4-methyl-2-oxopentanoate + proton + Thiamine diphosphate -> 3-Methyl-1-hydroxybutyl-TPP + Carbon dioxide  (cytoplasm)
   Genes: g.353.peg.2897 and g.353.peg.2896

15. LPAMMBT, EC 1.2.4.4
   3-Methyl-1-hydroxybutyl-TPP + lipoamide <-> S-(3-Methylbutanoyl)-dihydrolipoamide + Thiamine diphosphate  (cytoplasm)
   Genes: g.353.peg.2896 and g.353.peg.2897

16. (S)-2-Aceto-2-hydroxybutanoate pyruvate-lyase (carboxylating) (ACHBPL), EC 2.2.1.6
   2-Oxobutanoate + Hydroxy ethyl Thiamin diphosphate <-> (S)-2-Aceto-2-hydroxybutanoate + Thiamine diphosphate  (cytoplasm)
   Genes: 205922.5.4796_7.peg or 205922.5.4797_6.peg

17. (S)-2-Aceto-2-hydroxybutanoate isomerase (2AHBUTI), EC 1.1.1.86, 5.4.99.3
   (S)-2-Aceto-2-hydroxybutanoate <-> (R)-3-Hydroxy-3-methyl-2-oxopentanoate  (cytoplasm)
   Genes: g.353.peg.4757 or g.353.peg.4757

18. (R)-2,3-Dihydroxy-3-methylpentanoate:NADP+ oxidoreductase (23DHMPO), EC 1.1.1.86
   (R)-2,3-Dihydroxy-3-methylpentanoate + Nicotinamide adenine dinucleotide phosphate <-> (R)-3-Hydroxy-3-methyl-2-oxopentanoate + proton + Nicotinamide adenine dinucleotide phosphate - reduced  (cytoplasm)
   Genes: g.353.peg.4757 or g.353.peg.4757

19. ketol-acid reductoisomerase (2-Acetolactate) (KARA2), EC 1.1.1.86
   (S)-2-Aceto-2-hydroxybutanoate + proton + Nicotinamide adenine dinucleotide phosphate - reduced <-> (R)-2,3-Dihydroxy-3-methylpentanoate + Nicotinamide adenine dinucleotide phosphate  (cytoplasm)
   Genes: 205922.5.4795.peg

20. Dihydroxy-acid dehydratase (2,3-dihydroxy-3-methylpentanoate) (DHAD2), EC 4.2.1.9
   (R)-2,3-Dihydroxy-3-methylpentanoate -> 3-methyl-2-oxopentanoate + Water  (cytoplasm)
   Genes: 205922.5.5375.peg

21. Isoleucine Transaminase (ILETA), EC 2.6.1.42
   2-Oxoglutarate + L-isoleucine <-> 3-methyl-2-oxopentanoate + L-glutamate  (cytoplasm)
   Genes: 205922.5.3481_18.peg

22. 2-oxoisovalerate dehydrogenase (acylating; 3-methyl-2-oxopentanoate) (OIVD3), EC 1.2.1.25
   3-methyl-2-oxopentanoate + Coenzyme A + Nicotinamide adenine dinucleotide -> 2-methylbutanoyl-CoA(4-) + Carbon dioxide + Nicotinamide adenine dinucleotide - reduced  (cytoplasm)

23. (S)-2-methylbutanoyl-coa[c]:acceptor 2,3-oxidoreductase (2MECOAOX), EC 1.3.8.1, 1.3.8.7, 1.3.99.12
   2-methylbutanoyl-CoA(4-) + Flavin adenine dinucleotide oxidized <-> 2-methylcrotonoyl-CoA(4-) + Flavin adenine dinucleotide reduced  (cytoplasm)
   Genes: g.353.peg.1691

24. (S)-2-methylbutanoyl-CoA:oxygen 2,3-oxidoreductase (ACOAD20), EC 1.3.8.1
   2 2-methylbutanoyl-CoA(4-) + O2 -> 2 2-methylcrotonoyl-CoA(4-) + 2 Water  (cytoplasm)
   Genes: g.353.peg.272 or g.353.peg.1939 or g.353.peg.3839 or g.353.peg.1418 or g.353.peg.3908 or g.353.peg.1147

25. Leucine Transaminase (LEUTA), EC 2.6.1.42, 2.6.1.6, 2.6.1.67
   2-Oxoglutarate + L-leucine <-> 4-methyl-2-oxopentanoate + L-glutamate  (cytoplasm)
   Genes: 205922.5.3481_18.peg

26. 2-oxoisovalerate dehydrogenase (acylating; 4-methyl-2-oxopentaoate) (OIVD1r), EC 1.2.1.25
   4-methyl-2-oxopentanoate + Coenzyme A + Nicotinamide adenine dinucleotide <-> Carbon dioxide + Isovaleryl-CoA + Nicotinamide adenine dinucleotide - reduced  (cytoplasm)

27. 3-Methylbutanoyl-CoA:(acceptor) 2,3-oxidoreductase (ACOAD8), EC 1.3.8.4
   Flavin adenine dinucleotide oxidized + Isovaleryl-CoA <-> 3-methylbut-2-enoyl-CoA(4-) + Flavin adenine dinucleotide reduced  (cytoplasm)
   Genes: g.353.peg.2607

28. Methylcrotonyl-CoA carboxylase (MCCCr), EC 6.4.1.4
   3-methylbut-2-enoyl-CoA(4-) + ATP + Bicarbonate <-> trans-3-methylglutaconyl-CoA(5-) + ADP + proton + hydrogenphosphate  (cytoplasm)
   Genes: g.353.peg.2667 or (g.353.peg.2804 and unknown gene)

29. (S)-3-Hydroxy-3-methylglutaryl-CoA hydro-lyase (MGCOAH), EC 4.2.1.18
   Hydroxymethylglutaryl-CoA <-> trans-3-methylglutaconyl-CoA(5-) + Water  (cytoplasm)
   Genes: g.353.peg.2500 or g.353.peg.2500

30. Valine Transaminase (VALTA), EC 2.6.1.42, 2.6.1.6
   2-Oxoglutarate + L-valine <-> 3-methyl-2-oxobutanoate + L-glutamate  (cytoplasm)
   Genes: 205922.5.3481_18.peg

31. 3-methyl-2-oxobutanoate synthase (3MOBS), EC 2.3.3.13, 4.1.3.12
   3-Carboxy-3-hydroxy-4-methylpentanoate + Coenzyme A + proton <-> 3-methyl-2-oxobutanoate + Acetyl-CoA + Water  (cytoplasm)
   Genes: 205922.5.4602.peg

32. 2-oxoisovalerate dehydrogenase (acylating; 3-methyl-2-oxobutanoate) (OIVD2), EC 1.2.1.25
   3-methyl-2-oxobutanoate + Coenzyme A + Nicotinamide adenine dinucleotide -> Carbon dioxide + isobutyryl-CoA(4-) + Nicotinamide adenine dinucleotide - reduced  (cytoplasm)

33. acyl-CoA dehydrogenase (Isobutiryl-CoA) (ACOADH2), EC 1.3.8.1
   2 isobutyryl-CoA(4-) + O2 -> 2 2-Methylprop-2-enoyl-CoA + 2 Water  (cytoplasm)
   Genes: g.353.peg.1939 or g.353.peg.3839 or g.353.peg.1147 or g.353.peg.3908 or g.353.peg.1418

34. 2-Methylpropanoyl-coa[c]:(acceptor) 2,3-oxidoreductase (IBCOAMPO), EC 1.3.8.1, 1.3.8.7, 1.3.99.12
   Flavin adenine dinucleotide oxidized + isobutyryl-CoA(4-) <-> 2-Methylprop-2-enoyl-CoA + Flavin adenine dinucleotide reduced  (cytoplasm)
   Genes: g.353.peg.1691

35. Valine-pyruvate aminotransferase, reversible (VPAMTr), EC 2.6.1.66
   Pyruvate + L-valine <-> 3-methyl-2-oxobutanoate + L-alanine  (cytoplasm)
   Genes: 205922.5.4813.peg

36. pyruvatethiamin diphosphate acetaldehydetransferase (ACLS_a), EC 2.2.1.6
   proton + Pyruvate + Thiamine diphosphate -> Carbon dioxide + Hydroxy ethyl Thiamin diphosphate  (cytoplasm)
   Genes: 205922.3.peg.4717 or 205922.3.peg.4718

37. 2-Acetolactate pyruvate-lyase (carboxylating) (ACLS_b), EC 2.2.1.6
   (S)-2-Acetolactate + Thiamine diphosphate <-> Hydroxy ethyl Thiamin diphosphate + Pyruvate  (cytoplasm)
   Genes: 205922.5.4796_7.peg or 205922.5.4797_6.peg

38. Lipoamide synthase (LPAMS), EC 1.2.4.1
   S-Acetyldihydrolipoamide + Thiamine diphosphate -> Hydroxy ethyl Thiamin diphosphate + lipoamide  (cytoplasm)
   Genes: g.353.peg.1519

39. (2R,3S)-3-methylmalate:NAD+ oxidoreductase (IPMD2)
   D-erythro-3-Methylmalate + Nicotinamide adenine dinucleotide -> 2-Oxobutanoate + Carbon dioxide + Nicotinamide adenine dinucleotide - reduced  (cytoplasm)
   Genes: 205922.5.1928.peg

40. 3-isopropylmalate dehydrogenase (EC 1.1.1.85) (IPMDr)
   3-Carboxy-2-hydroxy-4-methylpentanoate + Nicotinamide adenine dinucleotide <-> 3-Carboxy-4-methyl-2-oxopentanoate + proton + Nicotinamide adenine dinucleotide - reduced  (cytoplasm)
   Genes: 205922.5.1928.peg

41. 2-Oxo-4-methyl-3-carboxypentanoate decarboxylation (OMCDC), EC 1.1.1.85
   3-Carboxy-4-methyl-2-oxopentanoate + proton -> 4-methyl-2-oxopentanoate + Carbon dioxide  (cytoplasm)

42. 3-isopropylmalate dehydratase (IPPMIa), EC 4.2.1.33
   3-Carboxy-2-hydroxy-4-methylpentanoate <-> 2-Isopropylmaleate + Water  (cytoplasm)
   Genes: 205922.5.1925_15.peg or 205922.5.1926_16.peg or 205922.5.2396_16.peg or 205922.5.2397_15.peg

43. 2-isopropylmalate hydratase (IPPMIb), EC 4.2.1.33
   2-Isopropylmaleate + Water <-> 3-Carboxy-3-hydroxy-4-methylpentanoate  (cytoplasm)
   Genes: 205922.5.1925_15.peg or 205922.5.1926_16.peg or 205922.5.2396_16.peg or 205922.5.2397_15.peg

44. ketol-acid reductoisomerase (2,3-dihydroxy-3-methylbutanoate) (KARA1), EC 1.1.1.86
   (R)-2,3-Dihydroxy-3-methylbutanoate + Nicotinamide adenine dinucleotide phosphate <-> (S)-2-Acetolactate + proton + Nicotinamide adenine dinucleotide phosphate - reduced  (cytoplasm)
   Genes: 205922.5.4795.peg

45. (S)-2-Acetolactate isomerase (ALACI), EC 5.4.99.3, 1.1.1.86
   (S)-2-Acetolactate <-> 2-Oxo-3-hydroxyisovalerate  (cytoplasm)
   Genes: 205922.5.4795.peg

46. ketol-acid reductoisomerase (2,3-dihydroxy-3-methylbutanoate) (KARA3), EC 1.1.1.86
   (R)-2,3-Dihydroxy-3-methylbutanoate + Nicotinamide adenine dinucleotide phosphate <-> 2-Oxo-3-hydroxyisovalerate + proton + Nicotinamide adenine dinucleotide phosphate - reduced  (cytoplasm)
   Genes: 205922.5.4795.peg

47. L-leucine:NAD+ oxidoreductase(deaminating) irreversible (LLEUD)
   Water + L-leucine + Nicotinamide adenine dinucleotide -> 4-methyl-2-oxopentanoate + proton + Nicotinamide adenine dinucleotide - reduced + Ammonium  (cytoplasm)
   Genes: 205922.3.peg.972

48. ile-L[c]:nad[c]+ oxidoreductase(deaminating) irreversible (L_ILE3MRi)
   Water + L-isoleucine + Nicotinamide adenine dinucleotide -> 3-methyl-2-oxopentanoate + proton + Nicotinamide adenine dinucleotide - reduced + Ammonium  (cytoplasm)
   Genes: 205922.3.peg.972

49. 2-Methylacetyl-CoA thiolase (MACCOAT), EC 2.3.1.16
   2-methylacetoacetyl-CoA(4-) + Coenzyme A -> Acetyl-CoA + Propanoyl-CoA  (cytoplasm)
   Genes: g.353.peg.284 or g.353.peg.2832 or g.353.peg.2488 or g.353.peg.1396 or g.353.peg.1576 or g.353.peg.2967

50. methylmalonate-semialdehyde dehydrogenase (malonic semialdehyde) (MMSAD3), EC 1.2.1.27
   Coenzyme A + 3-oxopropanoate + Nicotinamide adenine dinucleotide -> Acetyl-CoA + Carbon dioxide + Nicotinamide adenine dinucleotide - reduced  (cytoplasm)
   Genes: g.353.peg.2185 or g.353.peg.3417 or g.353.peg.3446

51. 3-oxoacid CoA-transferase (Succinyl-CoA: acetoacetate) (OCOAT1), EC 2.8.3.5
   Acetoacetate + Succinyl-CoA -> Acetoacetyl-CoA + Succinate  (cytoplasm)